Path2Models BMID000000142402: Biosynthesis of ansamycins
Organism: Pseudomonas putida (strain BIRD-1)
1 reaction and 3 genes.
The model assigns no subsystems; reactions are grouped by the KEGG pathway of their KEGG reaction, so a group may be only a fragment of its pathway. Arrows are two-way because the pipeline did not curate directions.

1. sedoheptulose-7-phosphate:D-glyceraldehyde-3-phosphate glycolaldehydetransferase (MNXR60191_i), EC 2.2.1.-, 2.2.1.1
   sedoheptulose 7-phosphate(2-) + 1-deoxy-1-imino-D-erythrose 4-phosphate <-> 3-amino-3-deoxy-D-fructose 6-phosphate + D-ribose 5-phosphate  (intracellular)
   Genes: PPUBIRD1_0037 or PPUBIRD1_0038 or PPUBIRD1_4749